Thiamine metabolism in an organism or community that the file does not name
Subsystem of MegaModel for ASV00170 from 3 GCFs (ModelSEED/ProjectNotebooks), a genome-scale metabolic model of an organism or community that the file does not name. It holds 3 reactions and 3 genes.
The model file names no subsystems; reactions are grouped by the subsystem or pathway that their identifiers have in BiGG, VMH, KEGG or MetaCyc, so a group may be only a fragment of its pathway.

1. 4-amino-5-hydroxymethyl-2-methylpyrimidine synthetase
   5-amino-1-(5-phospho-D-ribosyl)imidazole + Water → 4-Amino-5-hydroxymethyl-2-methylpyrimidine + glycolaldehyde + 0.5 O2 + hydrogenphosphate  (cytosol)
   Genes: Paraclostridium_bifermentans_WYM__.RAST.CDS.2824

2. Thiamin Pyrophosphokinase (Ec 2.7.6.2)
   ATP + Thiamin → Thiamine diphosphate + AMP + proton  (cytosol)
   Genes: Paraclostridium_bifermentans_WYM__.RAST.CDS.1921

3. thiaminase, EC 3.5.99.2
   Water + Thiamin → 4-Amino-5-hydroxymethyl-2-methylpyrimidine + 4-Methyl-5-(2-hydroxyethyl)-thiazole + proton  (cytosol)
   Genes: Paraclostridium_bifermentans_WYM__.RAST.CDS.2817